Aminoacyl-tRNA biosynthesis in Listeria seeligeri serovar 1/2b (strain ATCC 35967 / DSM 20751 / CIP 100100 / SLCC 3954)
Subsystem of Path2Models BMID000000141175, a genome-scale metabolic model of Listeria seeligeri serovar 1/2b (strain ATCC 35967 / DSM 20751 / CIP 100100 / SLCC 3954). It holds 26 reactions and 37 genes.
The model assigns no subsystems; reactions are grouped by the KEGG pathway of their KEGG reaction, so a group may be only a fragment of its pathway. Arrows are two-way because the pipeline did not curate directions.

reaction | equation | compartment | EC | gene rule | PMID
MNXR55425_i: 10-Formyltetrahydrofolate:L-methionyl-tRNA N-formyltransferase | (6S)-5,6,7,8-tetrahydrofolate + N-formylmethionyl-tRNA(fMet) <-> 10-formyltetrahydrofolate(2-) + Met-tRNA(Met) | intracellular | 2.1.2.9 | fmt | -
MNXR48613_i: L-Methionine:tRNAMet ligase (AMP-forming) | H(+) + diphosphate(3-) + AMP + Met-tRNA(Met) <-> ATP + L-methionine zwitterion + tRNA(Met) | intracellular | 6.1.1.10 | metG or MetaCyc_GI10_155_MONOMER | -
MNXR55176_i: L-Cysteine:tRNA(Cys) ligase (AMP-forming) | H(+) + ATP + L-cysteine zwitterion + tRNA(Cys) <-> diphosphate(3-) + AMP + L-cysteinyl-tRNA(Cys) | intracellular | 6.1.1.16 | cysS | -
MNXR48610_i: L-Isoleucine:tRNA(Ile) ligase (AMP-forming) | H(+) + diphosphate(3-) + AMP + L-isoleucyl-tRNA(Ile) <-> L-isoleucine zwitterion + ATP + tRNA(Ile) | intracellular | 6.1.1.5 | ileS | -
MNXR48605_i: L-Asparagine:tRNA(Asn) ligase (AMP-forming) | H(+) + diphosphate(3-) + AMP + Asn-tRNA(Asn) <-> L-asparagine zwitterion + ATP + tRNA(Asn) | intracellular | 6.1.1.22 | asnS or MetaCyc_GI10_1933_MONOMER | -
MNXR48604_i: L-Aspartate:tRNAAsp ligase (AMP-forming) | ATP + L-aspartate(1-) + tRNA(Asn) <-> diphosphate(3-) + AMP + L-aspartyl-tRNA(Asn) | intracellular | 6.1.1.-, 6.1.1.23 | MetaCyc_GI10_1933_MONOMER | -
MNXR55086_i: L-Aspartate:tRNA(Asp) ligase (AMP-forming) | ATP + L-aspartate(1-) + tRNA(Asp) <-> diphosphate(3-) + AMP + L-aspartyl-tRNA(Asn) | intracellular | 6.1.1.12, 6.1.1.23 | aspS | -
MNXR36000_i: Asp-tRNA(Asn):L-glutamine amido-ligase (ADP-forming) | H2O + ATP + L-glutamine zwitterion + L-aspartyl-tRNA(Asn) <-> 2 H(+) + ADP + L-glutamate + Asn-tRNA(Asn) + phosphate | intracellular | 6.3.5.6 | gatB or gatA or gatC or MetaCyc_GI10_1774_MONOMER or MetaCyc_GI10_1775_MONOMER or MetaCyc_GI10_1776_MONOMER | -
MNXR59559_i: Glu-tRNA(Gln):L-glutamine amido-ligase(ADP-forming) | H2O + ATP + L-glutamine zwitterion + L-glutamyl-tRNA(Glu) <-> 2 H(+) + ADP + L-glutamate + Gln-tRNA(Gln) + phosphate | intracellular | 6.3.5.7 | gatB or gatA or gatC or MetaCyc_GI10_1774_MONOMER or MetaCyc_GI10_1775_MONOMER or MetaCyc_GI10_1776_MONOMER | -
MNXR35885_i: L-Glutamine:tRNA(Gln) ligase (AMP-forming) | H(+) + diphosphate(3-) + AMP + Gln-tRNA(Gln) <-> ATP + L-glutamine zwitterion + tRNA(Gln) | intracellular | 6.1.1.18 | - | -
MNXR59509_i: L-Glutamate:tRNA(Gln) ligase (AMP-forming) | H(+) + ATP + tRNA(Gln) + L-glutamate <-> diphosphate(3-) + AMP + L-glutamyl-tRNA(Glu) | intracellular | 6.1.1.24 | gltX or MetaCyc_GI10_238_MONOMER | -
MNXR48752_i: L-glutamate:tRNA(Glu) ligase (AMP-forming) | ATP + L-glutamate + tRNA(Glu) <-> diphosphate(3-) + AMP + L-glutamyl-tRNA(Glu) | intracellular | 6.1.1.17, 6.1.1.24 | gltX or MetaCyc_GI10_238_MONOMER | -
MNXR48609_i: L-Histidine:tRNA(His) ligase (AMP-forming) | H(+) + diphosphate(3-) + AMP + L-histidyl-tRNA(His) <-> L-histidine zwitterion + ATP + tRNA(His) | intracellular | 6.1.1.21 | hisS or MetaCyc_GI10_493_MONOMER | -
MNXR48614_i: L-Phenylalanine:tRNA(Ala) ligase (AMP-forming) | H(+) + diphosphate(3-) + AMP + L-phenylalanyl-tRNA(Phe) <-> ATP + tRNA(Phe) + L-phenylalanine | intracellular | 6.1.1.20 | pheS or pheT or MetaCyc_GI10_1125_MONOMER or MetaCyc_GI10_1126_MONOMER | -
MNXR48603_i: L-Arginine:tRNA(Arg) ligase (AMP-forming) | 2 H(+) + diphosphate(3-) + AMP + Arg-tRNA(Arg) <-> ATP + L-argininium(1+) + tRNA(Arg) | intracellular | 6.1.1.19 | argS | -
MNXR48608_i: glycine:tRNA(Gly) ligase (AMP-forming) | H(+) + diphosphate(3-) + AMP + glycyl-tRNA(Gly) <-> glycine + ATP + tRNA(Gly) | intracellular | 6.1.1.14 | glyS or glyQ or MetaCyc_GI10_1398_MONOMER or MetaCyc_GI10_1399_MONOMER | -
MNXR48615_i: L-Serine:tRNA(Ser) ligase (AMP-forming) | H(+) + diphosphate(3-) + AMP + L-seryl-tRNA(Ser) <-> ATP + L-serine + tRNA(Ser) | intracellular | 6.1.1.11 | serS | -
MNXR60695_i: L-serine:tRNASec ligase (AMP-forming) | H(+) + ATP + L-serine + tRNA(Sec) <-> diphosphate(3-) + AMP + L-seryl-tRNA(Sec) | intracellular | 6.1.1.11 | serS | -
MNXR50045_i: L-Valine:tRNAVal ligase (AMP-forming) | H(+) + diphosphate(3-) + AMP + L-valyl-tRNA(Val) <-> L-valine zwitterion + ATP + tRNA(Val) | intracellular | 6.1.1.9 | LSE_RS07295 | -
MNXR39686_i: L-Alanine:tRNA(Ala) ligase (AMP-forming) | H(+) + diphosphate(3-) + AMP + Ala-tRNA(Ala) <-> ATP + L-alanine zwitterion + tRNA(Ala) | intracellular | 6.1.1.7 | alaS | -
MNXR55679_i: L-Lysine:tRNALys ligase (AMP-forming) | H(+) + ATP + L-lysinium(1+) + MNXM95609 <-> diphosphate(3-) + AMP + L-lysyl-tRNA(Lys) | intracellular | 6.1.1.6 | lysS or MetaCyc_GI10_215_MONOMER | -
MNXR48611_i: L-Leucine:tRNA(Leu) ligase (AMP-forming) | H(+) + diphosphate(3-) + AMP + Leu-tRNA(Leu) <-> L-leucine zwitterion + ATP + tRNA(Leu) | intracellular | 6.1.1.4 | leuS | -
MNXR48616_i: L-Threonine:tRNA(Thr) ligase (AMP-forming) | H(+) + diphosphate(3-) + AMP + L-threonyl-tRNA(Thr) <-> L-threonine zwitterion + ATP + tRNA(Thr) | intracellular | 6.1.1.3 | thrS | -
MNXR48617_i: L-Tryptophan -tRNA(Trp) ligase (AMP-forming) | H(+) + diphosphate(3-) + AMP + L-tryptophyl-tRNA(Trp) <-> ATP + tRNA(Trp) + L-tryptophan zwitterion | intracellular | 6.1.1.2 | trpS | -
MNXR39679_i: L-Tyrosine:tRNA(Tyr) ligase (AMP-forming) | H(+) + diphosphate(3-) + AMP + L-tyrosyl-tRNA(Tyr) <-> ATP + L-tyrosine zwitterion + tRNA(Tyr) | intracellular | 6.1.1.1 | tyrS | -
MNXR39691_i: L-proline:tRNA(Pro) ligase (AMP-forming) | H(+) + diphosphate(3-) + AMP + L-prolyl-tRNA(Pro) <-> L-proline + ATP + tRNA(Pro) | intracellular | 6.1.1.15 | LSE_RS06140 | -